Porphyrin and chlorophyll metabolism in Lacticaseibacillus paracasei
Subsystem of Lactobacillus paracasei strain DSM 20207 (Tjmoutinho/Lactobacillus), a genome-scale metabolic model of Lacticaseibacillus paracasei. It holds 14 reactions and 3 genes.
The model file names no subsystems; reactions are grouped by the subsystem or pathway that their identifiers have in BiGG, VMH, KEGG or MetaCyc, so a group may be only a fragment of its pathway.

reaction | equation | compartment | EC | gene rule | PMID
L-Glutamate:tRNA(Glu) ligase (AMP-forming) | ATP + L-Glutamate + tRNA-Glu -> PPi + AMP + H+ + L-Glutamyl-tRNA-Glu | cytosol | 6.1.1.17, 6.1.1.24 | 1597_._16_._peg_._865 | -
Coproporphyrinogen:oxygen oxidoreductase(decarboxylating) | O2 + 2 H+ + CoproporphyrinogenIII <-> 2 H2O + 2 CO2 + ProtoporphyrinogenIX | cytosol | 1.3.3.3 | 1597_._16_._peg_._520 | -
protoheme ferro-lyase (protoporphyrin-forming) | Protoporphyrin + Fe2+ <-> Heme + 2 H+ | cytosol | 4.99.1.1 | 1597_._16_._peg_._2810 | -
Nicotinate-nucleotide:dimethylbenzimidazole phospho-D-ribosyltransferase | Nicotinate ribonucleotide + Dimethylbenzimidazole -> H+ + Niacin + alpha-Ribazole 5'-phosphate | cytosol | 2.4.2.21 | - | -
alpha-ribazole 5-phosphate phosphatase | H2O + alpha-Ribazole 5'-phosphate -> Phosphate + alpha-Ribazole | cytosol | 3.1.3.73 | - | -
Adenosylcobalamin 5'-phosphate synthase | alpha-Ribazole + Adenosylcobinamide-GDP -> H+ + GMP + Calomide | cytosol | 2.7.8.26 | - | -
Uroporphyrinogen-III carboxy-lyase | 4 CO2 + CoproporphyrinogenIII -> 4 H+ + UroporphyrinogenIII | cytosol | 4.1.1.37 | - | -
S-Adenosyl-L-methionine:uroporphyrin-III C-methyltransferase | 2 S-Adenosyl-L-methionine + UroporphyrinogenIII -> 2 S-Adenosyl-homocysteine + H+ + Precorrin 2 | cytosol | 2.1.1.107 | - | -
S-Adenosyl-L-methionine:uroporphyrin-III C-methyltransferase | NAD + Precorrin 2 -> NADH + 2 H+ + Sirohydrochlorin | cytosol | 1.3.1.76 | - | -
S-Adenosyl-L-methionine:uroporphyrin-III C-methyltransferase | Sirohydrochlorin + Fe2+ -> 2 H+ + Siroheme | cytosol | 4.99.1.4 | - | -
Protoporphyrinogen-IX:oxygen oxidoreductase | 6 H2O + 2 Protoporphyrin -> 3 O2 + 2 ProtoporphyrinogenIX | cytosol | 1.3.3.4 | - | -
ATP:cobinamide Cobeta-adenosyltransferase | ATP + H+ + Cobinamide -> Triphosphate + Adenosyl cobinamide | cytosol | 2.5.1.17 | - | -
rxn04413 | GTP + Adenosyl cobinamide -> GDP + H+ + Adenosyl cobinamide phosphate | cytosol | 2.7.1.156 | - | -
Adenosyl cobinamide phosphate guanyltransferase | GTP + Adenosyl cobinamide phosphate -> PPi + H+ + Adenosylcobinamide-GDP | cytosol | 2.7.7.62 | - | -